Automatically generated from KEGG database (eljungqvist/eciGEL): Cysteine and methionine metabolism, Arginine and proline metabolism, Glutathione metabolism
Organism: an organism or community that the file does not name
4 reactions and 2 genes.

reaction | equation | compartment | EC | gene rule | PMID
R01920_EXP_1: S-adenosylmethioninamine:putrescine 3-aminopropyltransferase | Putrescine + S-Adenosylmethioninamine → H+ + 5'-Methylthioadenosine + Spermidine | cytosol | 2.5.1.16 | IB49_09580 | -
R01920_REV_EXP_1: S-adenosylmethioninamine:putrescine 3-aminopropyltransferase (reversible) | H+ + 5'-Methylthioadenosine + Spermidine → Putrescine + S-Adenosylmethioninamine | cytosol | 2.5.1.16 | IB49_09580 | -
R01920_EXP_2: S-adenosylmethioninamine:putrescine 3-aminopropyltransferase | Putrescine + S-Adenosylmethioninamine → H+ + 5'-Methylthioadenosine + Spermidine | cytosol | 2.5.1.16 | IB49_00660 | -
R01920_REV_EXP_2: S-adenosylmethioninamine:putrescine 3-aminopropyltransferase (reversible) | H+ + 5'-Methylthioadenosine + Spermidine → Putrescine + S-Adenosylmethioninamine | cytosol | 2.5.1.16 | IB49_00660 | -